Metabolic pathways - Gordonia iterans (part 4 of 8)
KEGG pathway git01100
Organism: Gordonia iterans (Prokaryotes > Bacteria > Actinomycetota > Gordonia)
Genes are placed on KEGG's reference pathway by orthology. The organism may not use every step.

Meromycolic acid biosynthesis, initiation and elongation FAS II (KasA) (module M00885, partly present)
Step 8: From the product of step 2: Very-long-chain acyl-[acyl-carrier protein] + Malonyl-[acyl-carrier protein] => Very-long-chain 3-oxoacyl-[acyl-carrier protein]. Very-long-chain acyl-[acyl-carrier protein] + Malonyl-[acyl-carrier protein] <=> Very-long-chain 3-oxoacyl-[acyl-carrier protein] + CO2 + Acyl-carrier protein (R13262, EC 2.3.1.293). Catalysed by meromycolic acid 3-oxoacyl-[acyl-carrier protein] synthase I: C6V83_13400.
Step 9: Very-long-chain 3-oxoacyl-[acyl-carrier protein] => Very-long-chain (3R)-3-hydroxyacyl-[acyl-carrier protein]. Very-long-chain (3R)-3-hydroxyacyl-[acyl-carrier protein] + NADP+ <=> Very-long-chain 3-oxoacyl-[acyl-carrier protein] + NADPH + H+ (R13263, EC 1.1.1.-). Catalysed by meromycolic acid 3-oxoacyl-[acyl-carrier protein] reductase: C6V83_10715.
Step 10: Very-long-chain (3R)-3-hydroxyacyl-[acyl-carrier protein] => Very-long-chain trans-2-enoyl-[acyl-carrier protein]. Very-long-chain (3R)-3-hydroxyacyl-[acyl-carrier protein] <=> Very-long-chain trans-2-enoyl-[acyl-carrier protein] + H2O (R13264, EC 4.2.1.-). Catalysed by meromycolic acid (3R)-3-hydroxyacyl-[acyl-carrier protein] dehydratase HadAB: C6V83_11905, C6V83_16775.
Step 11: Very-long-chain trans-2-enoyl-[acyl-carrier protein] => Very-long-chain acyl-[acyl-carrier protein]. Very-long-chain acyl-[acyl-carrier protein] + NAD+ <=> Very-long-chain trans-2-enoyl-[acyl-carrier protein] + NADH + H+ (R13265, EC 1.3.1.118). Catalysed by meromycolic acid enoyl-[acyl-carrier protein] reductase: C6V83_10720.
Step 12: From the product of step 2: Ultra-long-chain mono-unsaturated acyl-[acyl-carrier protein] + Malonyl-[acyl-carrier protein] <=> Ultra-long-chain mono-unsaturated 3-oxo-fatty acyl-[acyl-carrier protein]. Ultra-long-chain mono-unsaturated acyl-[acyl-carrier protein] + Malonyl-[acyl-carrier protein] <=> Ultra-long-chain mono-unsaturated 3-oxo-fatty acyl-[acyl-carrier protein] + CO2 + Acyl-carrier protein (R13266, EC 2.3.1.293). Catalysed by meromycolic acid 3-oxoacyl-[acyl-carrier protein] synthase I: C6V83_13400.
Step 13: Ultra-long-chain mono-unsaturated 3-oxo-fatty acyl-[acyl-carrier protein] <=> Ultra-long-chain mono-unsaturated (3R)-3-hydroxyacyl-[acyl-carrier protein]. Ultra-long-chain mono-unsaturated (3R)-3-hydroxyacyl-[acyl-carrier protein] + NADP+ <=> Ultra-long-chain mono-unsaturated 3-oxo-fatty acyl-[acyl-carrier protein] + NADPH + H+ (R13267, EC 1.1.1.-). Catalysed by meromycolic acid 3-oxoacyl-[acyl-carrier protein] reductase: C6V83_10715.
Step 14: Ultra-long-chain mono-unsaturated (3R)-3-hydroxyacyl-[acyl-carrier protein] <=> Ultra-long-chain mono-unsaturated trans-2-enoyl-[acyl-carrier protein]. Ultra-long-chain mono-unsaturated (3R)-3-hydroxyacyl-[acyl-carrier protein] <=> Ultra-long-chain mono-unsaturated trans-2-enoyl-[acyl-carrier protein] + H2O (R13268, EC 4.2.1.-). Catalysed by meromycolic acid (3R)-3-hydroxyacyl-[acyl-carrier protein] dehydratase HadAB: C6V83_11905, C6V83_16775.
Step 15: Ultra-long-chain mono-unsaturated trans-2-enoyl-[acyl-carrier protein] <=> Ultra-long-chain mono-unsaturated acyl-[acyl-carrier protein]. Ultra-long-chain mono-unsaturated acyl-[acyl-carrier protein] + NAD+ <=> Ultra-long-chain mono-unsaturated trans-2-enoyl-[acyl-carrier protein] + NADH + H+ (R13269, EC 1.3.1.118). Catalysed by meromycolic acid enoyl-[acyl-carrier protein] reductase: C6V83_10720.

Valine/isoleucine biosynthesis, pyruvate => valine / 2-oxobutanoate => isoleucine (module M00019, partly present)
Step 1: Pyruvate <=> (S)-2-Acetolactate. (S)-2-Acetolactate + CO2 <=> 2 Pyruvate (R00226, EC 2.2.1.6). Catalysed by acetolactate synthase I/III small subunit: C6V83_14280.
Step 2: (S)-2-Acetolactate <=> 3-Hydroxy-3-methyl-2-oxobutanoic acid (R05071, EC 1.1.1.86). Catalysed by ketol-acid reductoisomerase: C6V83_14275.
Step 3: 3-Hydroxy-3-methyl-2-oxobutanoic acid => (R)-2,3-Dihydroxy-3-methylbutanoate. (R)-2,3-Dihydroxy-3-methylbutanoate + NADP+ <=> 3-Hydroxy-3-methyl-2-oxobutanoic acid + NADPH + H+ (R04440, EC 1.1.1.86). Catalysed by ketol-acid reductoisomerase: C6V83_14275.
- Alternative to steps 2-3: (S)-2-Acetolactate => (R)-2,3-Dihydroxy-3-methylbutanoate. (R)-2,3-Dihydroxy-3-methylbutanoate + NADP+ <=> (S)-2-Acetolactate + NADPH + H+ (R04439, EC 1.1.1.86). Catalysed by ketol-acid reductoisomerase: C6V83_14275.
Step 4: (R)-2,3-Dihydroxy-3-methylbutanoate <=> 3-Methyl-2-oxobutanoic acid. (R)-2,3-Dihydroxy-3-methylbutanoate <=> 3-Methyl-2-oxobutanoic acid + H2O (R04441, EC 4.2.1.9). Catalysed by dihydroxy-acid dehydratase: C6V83_14300.
Step 5: 3-Methyl-2-oxobutanoic acid <=> L-Valine. L-Valine + 2-Oxoglutarate <=> 3-Methyl-2-oxobutanoic acid + L-Glutamate (R01214, EC 2.6.1.42). Catalysed by branched-chain amino acid aminotransferase: C6V83_13020.
Step 6: New starting compound: 2-Oxobutanoate <=> (S)-2-Aceto-2-hydroxybutanoate. Pyruvate + 2-Oxobutanoate <=> (S)-2-Aceto-2-hydroxybutanoate + CO2 (R08648, EC 2.2.1.6). Catalysed by acetolactate synthase I/III small subunit: C6V83_14280.
Step 7: (S)-2-Aceto-2-hydroxybutanoate <=> (R)-3-Hydroxy-3-methyl-2-oxopentanoate (R05069, EC 1.1.1.86). Catalysed by ketol-acid reductoisomerase: C6V83_14275.
Step 8: (R)-3-Hydroxy-3-methyl-2-oxopentanoate => (R)-2,3-Dihydroxy-3-methylpentanoate. (R)-2,3-Dihydroxy-3-methylpentanoate + NADP+ <=> (R)-3-Hydroxy-3-methyl-2-oxopentanoate + NADPH + H+ (R05068, EC 1.1.1.86). Catalysed by ketol-acid reductoisomerase: C6V83_14275.
Step 9: (R)-2,3-Dihydroxy-3-methylpentanoate <=> (S)-3-Methyl-2-oxopentanoic acid. (R)-2,3-Dihydroxy-3-methylpentanoate <=> (S)-3-Methyl-2-oxopentanoic acid + H2O (R05070, EC 4.2.1.9). Catalysed by dihydroxy-acid dehydratase: C6V83_14300.
Step 10: (S)-3-Methyl-2-oxopentanoic acid <=> L-Isoleucine. L-Isoleucine + 2-Oxoglutarate <=> (S)-3-Methyl-2-oxopentanoic acid + L-Glutamate (R02199, EC 2.6.1.42). Catalysed by branched-chain amino acid aminotransferase: C6V83_13020.

Cobalamin biosynthesis, aerobic, uroporphyrinogen III => precorrin 2 => cobyrinate a,c-diamide (module M00925, partly present)
Step 1: Uroporphyrinogen III <=> Precorrin 2. Reaction R03194 (cobA, C6V83_17020), as in step 6 of module M00846.
Step 2: Precorrin 2 <=> Precorrin 3A. S-Adenosyl-L-methionine + Precorrin 2 <=> S-Adenosyl-L-homocysteine + Precorrin 3A + H+ (R03948, EC 2.1.1.130). Catalysed by precorrin-2 C20-methyltransferase / precorrin-3B C17-methyltransferase: C6V83_11350.
Step 3: Precorrin 3A <=> Precorrin 3B. Precorrin 3A + Oxygen + NADH + H+ <=> Precorrin 3B + NAD+ + H2O (R05217, EC 1.14.13.83). Catalysed by precorrin-3B synthase: cobG (C6V83_11340).
Step 4: Precorrin 3B <=> Precorrin 4. S-Adenosyl-L-methionine + Precorrin 3B <=> S-Adenosyl-L-homocysteine + Precorrin 4 (R05180, EC 2.1.1.131). Catalysed by precorrin-2 C20-methyltransferase / precorrin-3B C17-methyltransferase: C6V83_11350.
Step 5: Precorrin 4 <=> Precorrin 5. S-Adenosyl-L-methionine + Precorrin 4 <=> S-Adenosyl-L-homocysteine + Precorrin 5 (R05181, EC 2.1.1.133). Catalysed by precorrin-4/cobalt-precorrin-4 C11-methyltransferase: cobM (C6V83_11370).
Step 6: Precorrin 5 <=> Precorrin 6X. Precorrin 6X + Acetate + S-Adenosyl-L-homocysteine <=> Precorrin 5 + S-Adenosyl-L-methionine + H2O (R05219, EC 2.1.1.152). Catalysed by precorrin-6A synthase: C6V83_04945.
Step 7: Precorrin 6X <=> Precorrin 6Y. Precorrin 6Y + NADP+ <=> Precorrin 6X + NADPH + H+ (R05150, EC 1.3.1.54). Catalysed by precorrin-6A/cobalt-precorrin-6A reductase: C6V83_11365.
Step 8: Precorrin 6Y <=> Precorrin 8X. 2 S-Adenosyl-L-methionine + Precorrin 6Y <=> 2 S-Adenosyl-L-homocysteine + Precorrin 8X + CO2 (R05149, EC 2.1.1.132). Catalysed by precorrin-6B C5,15-methyltransferase / cobalt-precorrin-6B C5,C15-methyltransferase: C6V83_11375.
Step 9: Precorrin 8X <=> Hydrogenobyrinate (R05177, EC 5.4.99.61). Catalysed by precorrin-8X/cobalt-precorrin-8 methylmutase: C6V83_11345.
Step 10: Hydrogenobyrinate <=> Hydrogenobyrinate a,c diamide. Hydrogenobyrinate + 2 L-Glutamine + 2 ATP + 2 H2O <=> Hydrogenobyrinate a,c diamide + 2 Orthophosphate + 2 L-Glutamate + 2 ADP (R05224, EC 6.3.5.9). Catalysed by cobyrinic acid a,c-diamide synthase: C6V83_09180.
Step 11: Hydrogenobyrinate a,c diamide <=> Cob(II)yrinate a,c diamide. Hydrogenobyrinate a,c diamide + Cobalt ion + ATP + H2O <=> Cob(II)yrinate a,c diamide + Orthophosphate + ADP + H+ (R05227, EC 6.6.1.2). Catalysed by cobaltochelatase CobN: C6V83_11315.

Reductive citrate cycle (Arnon-Buchanan cycle) (module M00173, partly present)
Step 1: Acetyl-CoA <=> Pyruvate. Reaction R01196 or R10866. No gene is listed for this step.
Step 2: Pyruvate <=> Phosphoenolpyruvate. ATP + Pyruvate + H2O <=> AMP + Phosphoenolpyruvate + Orthophosphate (R00199, EC 2.7.9.2). Catalysed by pyruvate, water dikinase: C6V83_15890.
Step 3: Phosphoenolpyruvate <=> Oxaloacetate. Orthophosphate + Oxaloacetate <=> H2O + Phosphoenolpyruvate + CO2 (R00345, EC 4.1.1.31). Catalysed by phosphoenolpyruvate carboxylase: C6V83_10470.
- Alternative to steps 2-3: Pyruvate <=> Oxaloacetate. ATP + Pyruvate + HCO3- <=> ADP + Orthophosphate + Oxaloacetate (R00344, EC 6.4.1.1). Catalysed by pyruvate carboxylase: C6V83_07105.
Step 4: Oxaloacetate <=> (S)-Malate. Reaction R00342 (C6V83_11795), as in step 10 of module M00009.
Step 5: (S)-Malate <=> Fumarate. Reaction R01082 (C6V83_06240, aspA), as in step 9 of module M00009.
Step 6: Fumarate <=> Succinate. Reaction R02164 (C6V83_06900, C6V83_06895, sdhC, C6V83_06905), as in step 8 of module M00009.
Step 7: Succinate <=> Succinyl-CoA. Reaction R00405 (C6V83_04995, C6V83_04990), as in step 7 of module M00009.
Step 8: Succinyl-CoA <=> 2-Oxoglutarate. Reaction R01197. No gene is listed for this step.
Step 9: 2-Oxoglutarate <=> Isocitrate. Reaction R00267 (C6V83_14920), as in step 3 of module M00009.
Step 10: Isocitrate <=> cis-Aconitate. Reaction R01900 (acnA), as in step 2 of module M00009.
Step 11: cis-Aconitate <=> Citrate. Reaction R01325 (acnA), as in step 2 of module M00009.
Step 12: Citrate <=> (3S)-Citryl-CoA. Reaction R01322. No gene is listed for this step.
Step 13: (3S)-Citryl-CoA <=> Oxaloacetate + Acetyl-CoA. Reaction R00354. No gene is listed for this step.

Heme biosynthesis, plants and bacteria, glutamate => heme (module M00121, partly present)
Step 1: L-Glutamate <=> L-Glutamyl-tRNA(Glu). tRNA(Glu) + L-Glutamate + ATP <=> L-Glutamyl-tRNA(Glu) + Diphosphate + AMP (R05578, EC 6.1.1.17). Catalysed by glutamyl-tRNA synthetase: C6V83_02545, C6V83_14160.
Step 2: L-Glutamyl-tRNA(Glu) <=> (S)-4-Amino-5-oxopentanoate. Reaction R04109 (C6V83_17030), as in step 1 of module M00926.
Step 3: (S)-4-Amino-5-oxopentanoate <=> 5-Aminolevulinate. Reaction R02272 (hemL), as in step 2 of module M00926.
Step 4: 5-Aminolevulinate <=> Porphobilinogen. Reaction R00036 (C6V83_17015), as in step 3 of module M00926.
Step 5: Porphobilinogen <=> Hydroxymethylbilane. Reaction R00084 (C6V83_17025), as in step 4 of module M00926.
Step 6: Hydroxymethylbilane <=> Uroporphyrinogen III. Reaction R03165 (C6V83_08490, C6V83_17020), as in step 5 of module M00926.
Step 7: Uroporphyrinogen III <=> Coproporphyrinogen III. Reaction R03197 (C6V83_09830), as in step 6 of module M00926.
Step 8: Coproporphyrinogen III <=> Protoporphyrinogen IX. Reaction R03220 or R06895. No gene is listed for this step.
Step 9: Protoporphyrinogen IX <=> Protoporphyrin. Protoporphyrinogen IX + 3 Oxygen <=> Protoporphyrin + 3 Hydrogen peroxide (R03222, EC 1.3.3.4). Catalysed by protoporphyrinogen/coproporphyrinogen III oxidase: hemG.
Step 10: Protoporphyrin <=> Heme. Protoporphyrin + Fe2+ <=> Heme + 2 H+ (R00310, EC 4.98.1.1). Catalysed by protoporphyrin/coproporphyrin ferrochelatase: C6V83_10725.

Riboflavin biosynthesis, plants and bacteria, GTP => riboflavin/FMN/FAD (module M00125, partly present)
Step 1: GTP <=> 2,5-Diamino-6-(5-phospho-D-ribosylamino)pyrimidin-4(3H)-one. GTP + 4 H2O <=> Formate + 2,5-Diamino-6-(5-phospho-D-ribosylamino)pyrimidin-4(3H)-one + 2 Orthophosphate (R00425, EC 3.5.4.25). Catalysed by 3,4-dihydroxy 2-butanone 4-phosphate synthase / GTP cyclohydrolase II: C6V83_10410.
Step 2: 2,5-Diamino-6-(5-phospho-D-ribosylamino)pyrimidin-4(3H)-one <=> 5-Amino-6-(5'-phosphoribosylamino)uracil. 2,5-Diamino-6-(5-phospho-D-ribosylamino)pyrimidin-4(3H)-one + H2O <=> 5-Amino-6-(5'-phosphoribosylamino)uracil + Ammonia (R03459, EC 3.5.4.26). Catalysed by diaminohydroxyphosphoribosylaminopyrimidine deaminase / 5-amino-6-(5-phosphoribosylamino)uracil reductase: ribD (C6V83_10395).
Step 3: 5-Amino-6-(5'-phosphoribosylamino)uracil <=> 5-Amino-6-(5'-phospho-D-ribitylamino)uracil. 5-Amino-6-(5'-phospho-D-ribitylamino)uracil + NADP+ <=> 5-Amino-6-(5'-phosphoribosylamino)uracil + NADPH + H+ (R03458, EC 1.1.1.193). Catalysed by diaminohydroxyphosphoribosylaminopyrimidine deaminase / 5-amino-6-(5-phosphoribosylamino)uracil reductase: ribD.
Step 4: 5-Amino-6-(5'-phospho-D-ribitylamino)uracil <=> 5-Amino-6-(1-D-ribitylamino)uracil. Reaction R07280. No gene is listed for this step.
Step 5: New starting compound: D-Ribulose 5-phosphate <=> L-3,4-Dihydroxybutan-2-one 4-phosphate. D-Ribulose 5-phosphate <=> L-3,4-Dihydroxybutan-2-one 4-phosphate + Formate (R07281, EC 4.1.99.12). Catalysed by 3,4-dihydroxy 2-butanone 4-phosphate synthase / GTP cyclohydrolase II: C6V83_10410.
Step 6: 5-Amino-6-(1-D-ribitylamino)uracil + L-3,4-Dihydroxybutan-2-one 4-phosphate <=> 6,7-Dimethyl-8-(D-ribityl)lumazine. 5-Amino-6-(1-D-ribitylamino)uracil + L-3,4-Dihydroxybutan-2-one 4-phosphate <=> 6,7-Dimethyl-8-(D-ribityl)lumazine + 2 H2O + Orthophosphate (R04457, EC 2.5.1.78). Catalysed by 6,7-dimethyl-8-ribityllumazine synthase: C6V83_10415.
Step 7: 6,7-Dimethyl-8-(D-ribityl)lumazine <=> Riboflavin. 2 6,7-Dimethyl-8-(D-ribityl)lumazine <=> Riboflavin + 5-Amino-6-(1-D-ribitylamino)uracil (R00066, EC 2.5.1.9). Catalysed by riboflavin synthase: C6V83_10405.
Step 8: Riboflavin <=> FMN. ATP + Riboflavin <=> ADP + FMN (R00549, EC 2.7.1.26). Catalysed by riboflavin kinase / FMN adenylyltransferase: C6V83_09320.
Step 9: FMN <=> FAD. ATP + FMN <=> Diphosphate + FAD (R00161, EC 2.7.7.2). Catalysed by riboflavin kinase / FMN adenylyltransferase: C6V83_09320.

Menaquinone biosynthesis, chorismate (+ polyprenyl-PP) => menaquinol (module M00116, partly present)
Step 1: Chorismate <=> Isochorismate (R01717, EC 5.4.4.2). Catalysed by isochorismate synthase: C6V83_03640, C6V83_07845.
Step 2: Isochorismate <=> 2-Succinyl-5-enolpyruvyl-6-hydroxy-3-cyclohexene-1-carboxylate. Isochorismate + 2-Oxoglutarate <=> 2-Succinyl-5-enolpyruvyl-6-hydroxy-3-cyclohexene-1-carboxylate + CO2 (R08165, EC 2.2.1.9). Catalysed by 2-succinyl-5-enolpyruvyl-6-hydroxy-3-cyclohexene-1-carboxylate synthase: C6V83_16835.
Step 3: 2-Succinyl-5-enolpyruvyl-6-hydroxy-3-cyclohexene-1-carboxylate <=> (1R,6R)-6-Hydroxy-2-succinylcyclohexa-2,4-diene-1-carboxylate. Reaction R08166. No gene is listed for this step.
Step 4: (1R,6R)-6-Hydroxy-2-succinylcyclohexa-2,4-diene-1-carboxylate <=> 2-Succinylbenzoate. 2-Succinylbenzoate + H2O <=> (1R,6R)-6-Hydroxy-2-succinylcyclohexa-2,4-diene-1-carboxylate (R04031, EC 4.2.1.113). Catalysed by o-succinylbenzoate synthase: C6V83_16295.
Step 5: 2-Succinylbenzoate <=> 2-Succinylbenzoyl-CoA. ATP + 2-Succinylbenzoate + CoA <=> AMP + Diphosphate + 2-Succinylbenzoyl-CoA (R04030, EC 6.2.1.26). Catalysed by o-succinylbenzoate---CoA ligase: C6V83_16890.
Step 6: 2-Succinylbenzoyl-CoA <=> 1,4-Dihydroxy-2-naphthoyl-CoA. 2-Succinylbenzoyl-CoA <=> 1,4-Dihydroxy-2-naphthoyl-CoA + H2O (R07263, EC 4.1.3.36). Catalysed by naphthoate synthase: C6V83_16860.
Step 7: 1,4-Dihydroxy-2-naphthoyl-CoA <=> 1,4-Dihydroxy-2-naphthoate. 1,4-Dihydroxy-2-naphthoyl-CoA + H2O <=> 1,4-Dihydroxy-2-naphthoate + CoA (R07262, EC 3.1.2.28). Catalysed by 1,4-dihydroxy-2-naphthoyl-CoA hydrolase: C6V83_11670.
Step 8: 1,4-Dihydroxy-2-naphthoate + all-trans-Polyprenyl diphosphate <=> Demethylmenaquinol. all-trans-Polyprenyl diphosphate + 1,4-Dihydroxy-2-naphthoate <=> Demethylmenaquinol + Diphosphate + CO2 (R10757, EC 2.5.1.74). Catalysed by 1,4-dihydroxy-2-naphthoate polyprenyltransferase: C6V83_16910.
Step 9: Demethylmenaquinol <=> Menaquinol. Demethylmenaquinol + S-Adenosyl-L-methionine <=> Menaquinol + S-Adenosyl-L-homocysteine (R09736, EC 2.1.1.163). Catalysed by demethylmenaquinone methyltransferase / 2-methoxy-6-polyprenyl-1,4-benzoquinol methylase: C6V83_16825.

C5 isoprenoid biosynthesis, non-mevalonate pathway (module M00096, partly present)
Step 1: D-Glyceraldehyde 3-phosphate + Pyruvate <=> 1-Deoxy-D-xylulose 5-phosphate. Pyruvate + D-Glyceraldehyde 3-phosphate <=> 1-Deoxy-D-xylulose 5-phosphate + CO2 (R05636, EC 2.2.1.7). Catalysed by 1-deoxy-D-xylulose-5-phosphate synthase: dxs (C6V83_09815).
Step 2: 1-Deoxy-D-xylulose 5-phosphate <=> 2-C-Methyl-D-erythritol 4-phosphate. 2-C-Methyl-D-erythritol 4-phosphate + NADP+ <=> 1-Deoxy-D-xylulose 5-phosphate + NADPH + H+ (R05688, EC 1.1.1.267). Catalysed by 1-deoxy-D-xylulose-5-phosphate reductoisomerase: C6V83_09045.
Step 3: 2-C-Methyl-D-erythritol 4-phosphate <=> 4-(Cytidine 5'-diphospho)-2-C-methyl-D-erythritol. 2-C-Methyl-D-erythritol 4-phosphate + CTP <=> 4-(Cytidine 5'-diphospho)-2-C-methyl-D-erythritol + Diphosphate (R05633, EC 2.7.7.60). Catalysed by 2-C-methyl-D-erythritol 4-phosphate cytidylyltransferase: C6V83_17185.
Step 4: 4-(Cytidine 5'-diphospho)-2-C-methyl-D-erythritol <=> 2-Phospho-4-(cytidine 5'-diphospho)-2-C-methyl-D-erythritol. 4-(Cytidine 5'-diphospho)-2-C-methyl-D-erythritol + ATP <=> 2-Phospho-4-(cytidine 5'-diphospho)-2-C-methyl-D-erythritol + ADP (R05634, EC 2.7.1.148). Catalysed by 4-diphosphocytidyl-2-C-methyl-D-erythritol kinase: C6V83_05465.
Step 5: 2-Phospho-4-(cytidine 5'-diphospho)-2-C-methyl-D-erythritol <=> 2-C-Methyl-D-erythritol 2,4-cyclodiphosphate. 2-Phospho-4-(cytidine 5'-diphospho)-2-C-methyl-D-erythritol <=> 2-C-Methyl-D-erythritol 2,4-cyclodiphosphate + CMP (R05637, EC 4.6.1.12). Catalysed by 2-C-methyl-D-erythritol 2,4-cyclodiphosphate synthase: C6V83_17180.
Step 6: 2-C-Methyl-D-erythritol 2,4-cyclodiphosphate <=> 1-Hydroxy-2-methyl-2-butenyl 4-diphosphate. 2-C-Methyl-D-erythritol 2,4-cyclodiphosphate + 2 Reduced ferredoxin <=> 1-Hydroxy-2-methyl-2-butenyl 4-diphosphate + H2O + 2 Oxidized ferredoxin (R08689, EC 1.17.7.1). Catalysed by (E)-4-hydroxy-3-methylbut-2-enyl-diphosphate synthase: C6V83_09090. Alternatively: 1-Hydroxy-2-methyl-2-butenyl 4-diphosphate + H2O + Oxidized flavodoxin <=> 2-C-Methyl-D-erythritol 2,4-cyclodiphosphate + Reduced flavodoxin (R10859, EC 1.17.7.3). Catalysed by (E)-4-hydroxy-3-methylbut-2-enyl-diphosphate synthase: C6V83_09090.
Step 7: 1-Hydroxy-2-methyl-2-butenyl 4-diphosphate <=> Isopentenyl diphosphate. 1-Hydroxy-2-methyl-2-butenyl 4-diphosphate + 2 Reduced ferredoxin + 2 H+ <=> Isopentenyl diphosphate + 2 Oxidized ferredoxin + H2O (R05884, EC 1.17.7.4). Catalysed by 4-hydroxy-3-methylbut-2-en-1-yl diphosphate reductase: C6V83_06310.
Step 8: Isopentenyl diphosphate <=> Dimethylallyl diphosphate. Reaction R01123. No gene is listed for this step.

Cobalamin biosynthesis, cobyrinate a,c-diamide => cobalamin (module M00122, partly present)
Step 1: Cob(II)yrinate a,c diamide <=> Adenosyl cobyrinate a,c diamide. 2 ATP + 2 Cob(II)yrinate a,c diamide + [Reduced NADPH---hemoprotein reductase] <=> 2 Triphosphate + 2 Adenosyl cobyrinate a,c diamide + [Oxidized NADPH---hemoprotein reductase] (R12184, EC 2.5.1.17). Catalysed by cob(I)alamin adenosyltransferase: C6V83_07710; cob(I)alamin adenosyltransferase: cobO (C6V83_09175).
Step 2: Adenosyl cobyrinate a,c diamide <=> Adenosyl cobyrinate hexaamide. Adenosyl cobyrinate a,c diamide + 4 L-Glutamine + 4 ATP + 4 H2O <=> Adenosyl cobyrinate hexaamide + 4 L-Glutamate + 4 Orthophosphate + 4 ADP (R05225, EC 6.3.5.10). Catalysed by adenosylcobyric acid synthase: C6V83_09135.
Step 3: Adenosyl cobyrinate hexaamide <=> Adenosyl cobinamide. ATP + Adenosyl cobyrinate hexaamide + (R)-1-Aminopropan-2-ol <=> ADP + Orthophosphate + Adenosyl cobinamide (R07302, EC 6.3.1.10). Catalysed by adenosylcobinamide-phosphate synthase: C6V83_13265.
Step 4: Adenosyl cobinamide <=> Adenosyl cobinamide phosphate. Reaction R05221 or R06558. No gene is listed for this step.
- Alternative to steps 3-4: Adenosyl cobyrinate hexaamide <=> Adenosyl cobinamide phosphate. Adenosyl cobyrinate hexaamide + D-1-Aminopropan-2-ol O-phosphate + ATP <=> Adenosyl cobinamide phosphate + ADP + Orthophosphate (R06529, EC 6.3.1.10). Catalysed by adenosylcobinamide-phosphate synthase: C6V83_13265.
Step 5: Adenosyl cobinamide phosphate <=> Adenosine-GDP-cobinamide. Reaction R05222. No gene is listed for this step.
Step 6: New starting compound: Dimethylbenzimidazole <=> N1-(5-Phospho-alpha-D-ribosyl)-5,6-dimethylbenzimidazole. Nicotinate D-ribonucleotide + Dimethylbenzimidazole <=> Nicotinate + N1-(5-Phospho-alpha-D-ribosyl)-5,6-dimethylbenzimidazole + H+ (R04148, EC 2.4.2.21). Catalysed by nicotinate-nucleotide--dimethylbenzimidazole phosphoribosyltransferase: cobT (C6V83_13010).
Step 7: N1-(5-Phospho-alpha-D-ribosyl)-5,6-dimethylbenzimidazole <=> alpha-Ribazole. N1-(5-Phospho-alpha-D-ribosyl)-5,6-dimethylbenzimidazole + H2O <=> alpha-Ribazole + Orthophosphate (R04594, EC 3.1.3.73). Catalysed by alpha-ribazole phosphatase: C6V83_13230.
Step 8: Adenosine-GDP-cobinamide + alpha-Ribazole <=> Cobamide coenzyme. Cobamide coenzyme + GMP <=> Adenosine-GDP-cobinamide + alpha-Ribazole (R05223, EC 2.7.8.26). Catalysed by adenosylcobinamide-GDP ribazoletransferase: C6V83_13015.

Tryptophan biosynthesis, chorismate => tryptophan (module M00023, partly present)
Step 1: Chorismate <=> Anthranilate. Chorismate + Ammonia <=> Anthranilate + Pyruvate + H2O (R00985, EC 4.1.3.27). Catalysed by anthranilate synthase component I: C6V83_12420. Alternatively: Chorismate + L-Glutamine <=> Anthranilate + Pyruvate + L-Glutamate (R00986, EC 4.1.3.27). Catalysed by anthranilate synthase component I: C6V83_12420.
Step 2: Anthranilate <=> N-(5-Phospho-D-ribosyl)anthranilate. N-(5-Phospho-D-ribosyl)anthranilate + Diphosphate <=> Anthranilate + 5-Phospho-alpha-D-ribose 1-diphosphate (R01073, EC 2.4.2.18). Catalysed by anthranilate phosphoribosyltransferase: trpD (C6V83_12945).
Step 3: N-(5-Phospho-D-ribosyl)anthranilate <=> 1-(2-Carboxyphenylamino)-1-deoxy-D-ribulose 5-phosphate (R03509, EC 5.3.1.24). Catalysed by phosphoribosylanthranilate isomerase: C6V83_05985; phosphoribosyl isomerase A: C6V83_12445.
Step 4: 1-(2-Carboxyphenylamino)-1-deoxy-D-ribulose 5-phosphate <=> Indoleglycerol phosphate. 1-(2-Carboxyphenylamino)-1-deoxy-D-ribulose 5-phosphate <=> Indoleglycerol phosphate + CO2 + H2O (R03508, EC 4.1.1.48). Catalysed by indole-3-glycerol phosphate synthase: C6V83_12410.
Step 5: Indoleglycerol phosphate <=> L-Tryptophan. L-Serine + Indoleglycerol phosphate <=> L-Tryptophan + D-Glyceraldehyde 3-phosphate + H2O (R02722, EC 4.2.1.20). Catalysed by tryptophan synthase alpha chain: C6V83_12400; tryptophan synthase beta chain: trpB (C6V83_12405); tryptophan synthase beta chain: C6V83_01280.

F420 biosynthesis, archaea (module M00378, partly present)
Step 1: 5-Amino-6-(1-D-ribitylamino)uracil <=> 5-Amino-5-(4-hydroxybenzyl)-6-(D-ribitylimino)-5,6-dihydrouracil. 5-Amino-6-(1-D-ribitylamino)uracil + L-Tyrosine + S-Adenosyl-L-methionine <=> 5-Amino-5-(4-hydroxybenzyl)-6-(D-ribitylimino)-5,6-dihydrouracil + Iminoglycine + L-Methionine + 5'-Deoxyadenosine (R12161, EC 2.5.1.147). Catalysed by FO synthase: fbiC (C6V83_14745).
Step 2: 5-Amino-5-(4-hydroxybenzyl)-6-(D-ribitylimino)-5,6-dihydrouracil <=> 7,8-Didemethyl-8-hydroxy-5-deazariboflavin. 5-Amino-5-(4-hydroxybenzyl)-6-(D-ribitylimino)-5,6-dihydrouracil + S-Adenosyl-L-methionine <=> 7,8-Didemethyl-8-hydroxy-5-deazariboflavin + Ammonia + L-Methionine + 5'-Deoxyadenosine (R12162, EC 4.3.1.32). Catalysed by FO synthase: fbiC.
Step 3: New starting compound: (2S)-2-Phospholactate <=> (2S)-Lactyl-2-diphospho-5'-guanosine. (2S)-2-Phospholactate + GTP <=> (2S)-Lactyl-2-diphospho-5'-guanosine + Diphosphate (R09397, EC 2.7.7.68). Catalysed by 2-phospho-L-lactate/phosphoenolpyruvate guanylyltransferase: cofC (C6V83_14100).
Step 4: (2S)-Lactyl-2-diphospho-5'-guanosine + 7,8-Didemethyl-8-hydroxy-5-deazariboflavin <=> Coenzyme F420-0. 7,8-Didemethyl-8-hydroxy-5-deazariboflavin + (2S)-Lactyl-2-diphospho-5'-guanosine <=> Coenzyme F420-0 + GMP (R09398, EC 2.7.8.28). Catalysed by LPPG:FO 2-phospho-L-lactate transferase: C6V83_14655.
Step 5: Coenzyme F420-0 <=> Coenzyme F420-1. Coenzyme F420-0 + GTP + L-Glutamate <=> Coenzyme F420-1 + GDP + Orthophosphate (R09399, EC 6.3.2.31). Catalysed by dehydro coenzyme F420 reductase / coenzyme F420-0:L-glutamate ligase / coenzyme F420-1:gamma-L-glutamate ligase: C6V83_14660.
Step 6: Coenzyme F420-1 <=> Coenzyme F420. Coenzyme F420-1 + GTP + L-Glutamate <=> Coenzyme F420 + GDP + Orthophosphate (R09400, EC 6.3.2.34). Catalysed by dehydro coenzyme F420 reductase / coenzyme F420-0:L-glutamate ligase / coenzyme F420-1:gamma-L-glutamate ligase: C6V83_14660.

Thiamine biosynthesis, prokaryotes, AIR (+ DXP/glycine) => TMP/TPP (module M00895, partly present)
Step 1: Sulfur-carrier protein <=> Adenylyl-[sulfur-carrier protein]. Reaction R07459. No gene is listed for this step.
Step 2: Adenylyl-[sulfur-carrier protein] <=> Thiocarboxy-[sulfur-carrier protein]. Reaction R07461. No gene is listed for this step.
Step 3: New starting compound: Glycine <=> Iminoglycine. Glycine + Oxygen <=> Iminoglycine + Hydrogen peroxide (R07463, EC 1.4.3.19). Catalysed by glycine oxidase: C6V83_03015.
Step 4: 1-Deoxy-D-xylulose 5-phosphate + Iminoglycine + Thiocarboxy-[sulfur-carrier protein] <=> 2-[(2R,5Z)-2-Carboxy-4-methylthiazol-5(2H)-ylidene]ethyl phosphate. 1-Deoxy-D-xylulose 5-phosphate + Iminoglycine + Thiocarboxy-[sulfur-carrier protein] <=> 2-[(2R,5Z)-2-Carboxy-4-methylthiazol-5(2H)-ylidene]ethyl phosphate + Sulfur-carrier protein + 2 H2O (R10247, EC 2.8.1.10). Catalysed by thiazole synthase: thiG (C6V83_03025).
Step 5: 2-[(2R,5Z)-2-Carboxy-4-methylthiazol-5(2H)-ylidene]ethyl phosphate <=> 2-(2-Carboxy-4-methylthiazol-5-yl)ethyl phosphate. Reaction R09977. No gene is listed for this step.
Step 6: New starting compound: Aminoimidazole ribotide <=> 4-Amino-2-methyl-5-(phosphooxymethyl)pyrimidine. Aminoimidazole ribotide + S-Adenosyl-L-methionine <=> 4-Amino-2-methyl-5-(phosphooxymethyl)pyrimidine + 5'-Deoxyadenosine + L-Methionine + Formate + CO (R03472, EC 4.1.99.17). Catalysed by phosphomethylpyrimidine synthase: C6V83_17830.
Step 7: 4-Amino-2-methyl-5-(phosphooxymethyl)pyrimidine <=> 4-Amino-5-hydroxymethyl-2-methylpyrimidine diphosphate. ATP + 4-Amino-2-methyl-5-(phosphooxymethyl)pyrimidine <=> ADP + 4-Amino-5-hydroxymethyl-2-methylpyrimidine diphosphate (R04509, EC 2.7.4.7). Catalysed by hydroxymethylpyrimidine/phosphomethylpyrimidine kinase: thiD (C6V83_17835).
Step 8: 4-Amino-5-hydroxymethyl-2-methylpyrimidine diphosphate + 2-(2-Carboxy-4-methylthiazol-5-yl)ethyl phosphate <=> Thiamin monophosphate. 4-Amino-5-hydroxymethyl-2-methylpyrimidine diphosphate + 2-(2-Carboxy-4-methylthiazol-5-yl)ethyl phosphate <=> Thiamin monophosphate + Diphosphate + CO2 (R10712, EC 2.5.1.3). Catalysed by thiamine-phosphate pyrophosphorylase: C6V83_03010.
Step 9: Thiamin monophosphate <=> Thiamin diphosphate. ATP + Thiamin monophosphate <=> ADP + Thiamin diphosphate (R00617, EC 2.7.4.16). Catalysed by thiamine-monophosphate kinase: C6V83_14090.

De novo pyrimidine biosynthesis, glutamine (+ PRPP) => UMP (module M00051, partly present)
Step 1: L-Glutamine <=> Carbamoyl phosphate. 2 ATP + L-Glutamine + HCO3- + H2O <=> 2 ADP + Orthophosphate + L-Glutamate + Carbamoyl phosphate (R00575, EC 6.3.5.5). Catalysed by carbamoyl-phosphate synthase large subunit: carB (C6V83_10325); carbamoyl-phosphate synthase small subunit: C6V83_10320.
Step 2: Carbamoyl phosphate <=> N-Carbamoyl-L-aspartate. Reaction R01397. No gene is listed for this step.
Step 3: N-Carbamoyl-L-aspartate <=> (S)-Dihydroorotate. (S)-Dihydroorotate + H2O <=> N-Carbamoyl-L-aspartate (R01993, EC 3.5.2.3). Catalysed by dihydroorotase: C6V83_10310.
Step 4: (S)-Dihydroorotate <=> Orotate. (S)-Dihydroorotate + Quinone <=> Orotate + Hydroquinone (R01868, EC 1.3.5.2). Catalysed by dihydroorotate dehydrogenase: C6V83_11560.
